D-Arginine and D-ornithine metabolism in Spiroplasma mirum ATCC 29335
Subsystem of KBase model GCF_000565195.1, a genome-scale metabolic model of Spiroplasma mirum ATCC 29335. It holds 3 reactions.
The model file names no subsystems; reactions are grouped by the subsystem or pathway that their identifiers have in BiGG, VMH, KEGG or MetaCyc, so a group may be only a fragment of its pathway.

reaction | equation | compartment | EC | gene rule | PMID
rxn02930_c0: D-threo-2,4-diaminopentanoate:NAD+ oxidoreductase (deaminating) | NADH + NH3 + H+ + 2-Amino-4-oxopentanoate -> H2O + NAD + 2,4-Diaminopentanoate | cytosol | 1.4.1.12 | - | -
rxn01780_c0: D-Ornithine 4,5-aminomutase | 2,4-Diaminopentanoate -> D-Ornithine | cytosol | 5.4.3.5 | - | -
rxn00472_c0: ornithine racemase | D-Ornithine -> Ornithine | cytosol | 5.1.1.10, 5.1.1.12, 5.1.1.9 | - | -